Inorganic Ion Transport and Metabolism in an organism or community that the file does not name
Subsystem of iJS2012_centralMets (SBRG/sbaas), a genome-scale metabolic model of an organism or community that the file does not name. It holds 9 reactions.
The model file names no subsystems; reactions are grouped by the subsystem or pathway that their identifiers have in BiGG, VMH, KEGG or MetaCyc, so a group may be only a fragment of its pathway.

1. Sodium proton antiporter (H:NA is 1.5)
   Sodium [cytosol] + H+ [extracellular space] <=> H+ [cytosol] + Sodium [extracellular space]

2. Sodium proton antiporter (H:NA is 2)
   2 Sodium [cytosol] + 3 H+ [extracellular space] => 3 H+ [cytosol] + 2 Sodium [extracellular space]

3. Sodium transport out via proton antiport (cytoplasm to periplasm)
   Sodium [cytosol] + 2 H+ [extracellular space] => 2 H+ [cytosol] + Sodium [extracellular space]

4. Ammonia reversible transport
   Ammonium [extracellular space] <=> Ammonium [cytosol]

5. O2 transport via diffusion
   O2 [extracellular space] <=> O2 [cytosol]

6. Phosphate reversible transport via symport
   H+ [extracellular space] + Phosphate [extracellular space] <=> H+ [cytosol] + Phosphate [cytosol]

7. Sulfate transport via ABC system, EC 3.6.3.25
   ATP C10H12N5O13P3 [cytosol] + H2O [cytosol] + Sulfate [extracellular space] => ADP C10H12N5O10P2 [cytosol] + H+ [cytosol] + Phosphate [cytosol] + Sulfate [cytosol]

8. Nitrite transport in via proton symport, reversible
   H+ [extracellular space] + Nitrite [extracellular space] <=> H+ [cytosol] + Nitrite [cytosol]

9. Nitrate transport in via nitrite antiport
   Nitrite [cytosol] + Nitrate [extracellular space] => Nitrate [cytosol] + Nitrite [extracellular space]